Pathway: Styrene degradation - Microbacterium sp. CGR1
KEGG pathway mim00643
Organism: Microbacterium sp. CGR1 (Prokaryotes > Bacteria > Actinomycetota > Microbacterium)
Derived from the reference map by orthology, which does not show that the pathway is active here.
Class: Metabolism > Xenobiotics biodegradation and metabolism

Reactions:
  Acrylamide => Acrylic acid. Acrylic acid + Ammonia <=> Acrylamide + H2O (R05551, EC 3.5.1.4). Catalysed by amidase: AKG07_09280.
  2-Phenylacetamide => Phenylacetic acid. 2-Phenylacetamide + H2O <=> Phenylacetic acid + Ammonia (R02540, EC 3.5.1.4). Catalysed by amidase: AKG07_09280.
